One subsystem of AGORA2 Bacteroides vulgatus ERR2230128, a genome-scale metabolic model of Bacteroides vulgatus ERR2230128, version 2.01: 11 reactions and 10 genes.

1. 3-deoxy-D-arabino-heptulosonate 7-phosphate synthetase, EC 4.1.2.15
   D-Erythrose 4-phosphate + H2O + Phosphoenolpyruvate => 2-Dehydro-3-deoxy-D-arabino-heptonate 7-phosphate + phosphate  (cytosol)
   Genes: unknown gene and ERR2230128.contigs.RAST.CDS.4051 and unknown gene
   MetaNetX MNXR1486

2. 3-dehydroquinate synthase, EC 4.2.3.4
   2-Dehydro-3-deoxy-D-arabino-heptonate 7-phosphate => 3-Dehydroquinate + phosphate  (cytosol)
   Genes: ERR2230128.contigs.RAST.CDS.207
   MetaNetX MNXR1594

3. 3-dehydroquinate dehydratase, irreversible, EC 4.2.1.10
   3-Dehydroquinate => 3-Dehydroshikimate + H2O  (cytosol)
   Genes: ERR2230128.contigs.RAST.CDS.1985
   MetaNetX MNXR55233

4. shikimate dehydrogenase, EC 1.1.1.25
   3-Dehydroshikimate + H+ + NADPH <=> NADP+ + Shikimate  (cytosol)
   Genes: ERR2230128.contigs.RAST.CDS.3780
   MetaNetX MNXR55917

5. shikimate kinase, EC 2.7.1.71
   ATP + Shikimate => ADP + H+ + Shikimate 5-phosphate  (cytosol)
   Genes: ERR2230128.contigs.RAST.CDS.1178
   MetaNetX MNXR4842

6. 3-phosphoshikimate 1-carboxyvinyltransferase, EC 2.5.1.19
   Phosphoenolpyruvate + Shikimate 5-phosphate <=> 5-O-(1-Carboxyvinyl)-3-phosphoshikimate + phosphate  (cytosol)
   Genes: ERR2230128.contigs.RAST.CDS.4013
   MetaNetX MNXR4464

7. chorismate synthase, EC 4.2.3.5
   5-O-(1-Carboxyvinyl)-3-phosphoshikimate => chorismate + phosphate  (cytosol)
   Genes: ERR2230128.contigs.RAST.CDS.3776
   MetaNetX MNXR1160

8. chorismate mutase, EC 5.4.99.5
   chorismate => Prephenate  (cytosol)
   MetaNetX MNXR1159

9. L-arogenate:2-oxoglutarate aminotransferase, EC 2.6.1.57
   L-Arogenate + Oxaloacetate <=> L-aspartate + Prephenate  (cytosol)
   Genes: ERR2230128.contigs.RAST.CDS.4052
   MetaNetX MNXR8691

10. prephenate dehydratase, EC 4.2.1.51
   H+ + Prephenate => CO2 + H2O + keto-phenylpyruvate  (cytosol)
   Genes: ERR2230128.contigs.RAST.CDS.4053
   MetaNetX MNXR4404

11. Phenylalanine Transaminase, EC 2.6.1.1, 2.6.1.42, 2.6.1.5, 2.6.1.57, 2.6.1.58, 2.6.1.9
   2-Oxoglutarate + L-phenylalanine <=> L-glutamate + keto-phenylpyruvate  (cytosol)
   Genes: ERR2230128.contigs.RAST.CDS.4052 or (unknown gene and ERR2230128.contigs.RAST.CDS.3048)
   Rhea 25155; KEGG R00694; MetaNetX MNXR102631

Genes: ERR2230128.contigs.RAST.CDS.3776, ERR2230128.contigs.RAST.CDS.4051, ERR2230128.contigs.RAST.CDS.207, ERR2230128.contigs.RAST.CDS.1985, ERR2230128.contigs.RAST.CDS.4052, ERR2230128.contigs.RAST.CDS.3048, ERR2230128.contigs.RAST.CDS.4053, ERR2230128.contigs.RAST.CDS.4013, ERR2230128.contigs.RAST.CDS.3780, ERR2230128.contigs.RAST.CDS.1178

Subsystem: Phenylalanine metabolism